Ubiquinone and other terpenoid-quinone biosynthesis in Alicycliphilus denitrificans
Subsystem of 179636.0 (lanl/friendlyNets), a genome-scale metabolic model of Alicycliphilus denitrificans. It holds 13 reactions and 14 genes.
The model file names no subsystems; reactions are grouped by the subsystem or pathway that their identifiers have in BiGG, VMH, KEGG or MetaCyc, so a group may be only a fragment of its pathway.

1. solanesyl-diphosphate:4-hydroxybenzoate nonaprenyltransferase (rxn05034_c0), EC 2.5.1.39
   Solanesyl diphosphate + 4-Hydroxybenzoate => Nonaprenyl-4-hydroxybenzoate + PPi + H+  (cytosol)
   Genes: QKD42081.1 or QKD42109.1 or QKD45762.1

2. L-Tyrosine:2-oxoglutarate aminotransferase (rxn00527_c0), EC 2.6.1.1, 2.6.1.5, 2.6.1.57
   2-Oxoglutarate + L-Tyrosine <=> L-Glutamate + p-hydroxyphenylpyruvate  (cytosol)
   Genes: QKD45276.1 or QKD44313.1 or QKD45580.1 or QKD43686.1 or QKD44274.1 or QKD43328.1 or QKD43016.1

3. 4-Hydroxyphenylpyruvate:oxygen oxidoreductase (hydroxylating,decarboxylating) (rxn01827_c0), EC 1.13.11.27
   O2 + p-hydroxyphenylpyruvate => Homogentisate + CO2  (cytosol)
   Genes: QKD42747.1

4. 2-Octaprenyl-3-methyl-6-methoxy-1,4-benzoquinone ,NADPH2:oxygen oxidoreductase (rxn04139_c0), EC 1.14.13.-
   2-Octaprenyl-3-methyl-6-methoxy-1,4-benzoquinone + NADPH + O2 + H+ => H2O + NADP + 2-Octaprenyl-3-methyl-5-hydroxy-6-methoxy-1,4-benzoquinone  (cytosol)
   Genes: QKD45431.1

5. 3-demethylubiquinone-9 3-o-methyltransferase (rxn11946_c0), EC 2.1.1.64
   2-Octaprenyl-3-methyl-5-hydroxy-6-methoxy-1,4-benzoquinone + S-Adenosyl-L-methionine <=> S-Adenosyl-homocysteine + H+ + Ubiquinone-8  (cytosol)
   Genes: QKD44549.1 or QKD44549.1

6. S-adenosyl-L-methionine:3-(all-trans-octaprenyl)benzene-1,2-diol 2-O-methyltransferase (rxn03395_c0), EC 2.1.1.222
   2-Octaprenyl-6-hydroxyphenol + S-Adenosyl-L-methionine <=> 2-Octaprenyl-6-methoxyphenol + S-Adenosyl-homocysteine + H+  (cytosol)
   Genes: QKD44549.1 or QKD44549.1

7. all-trans-octaprenyl-diphosphate:4-hydroxybenzoate 3-octaprenyltransferase (rxn03893_c0), EC 2.5.1.-, 2.5.1.39
   4-Hydroxybenzoate + Farnesylfarnesylgeraniol => 3-Octaprenyl-4-hydroxybenzoate + PPi + H+  (cytosol)
   Genes: QKD42081.1 or QKD42109.1 or QKD45762.1

8. 3-octaprenyl-4-hydroxybenzoate carboxy-lyase (rxn03393_c0), EC 4.1.1.-
   H+ + 3-Octaprenyl-4-hydroxybenzoate => 2-Octaprenylphenol + CO2  (cytosol)
   Genes: QKD45020.1

9. Chorismate hydroxymutase (rxn01258_c0), EC 5.4.4.2, 5.4.99.6
   Chorismate => Isochorismate  (cytosol)

10. 2-succinyl-5-enolpyruvyl-6-hydroxy-3-cyclohexene-1-carboxylate synthase (rxn11702_c0), EC 2.2.1.9
   2-Oxoglutarate + H+ + Isochorismate => CO2 + 2-Succinyl-5-enolpyruvyl-6-hydroxy-3-cyclohexene-1-carboxylate  (cytosol)

11. 2-succinyl-6-hydroxy-2,4-cyclohexadiene-1-carboxylate synthase (rxn11703_c0), EC 4.2.99.20
   2-Succinyl-5-enolpyruvyl-6-hydroxy-3-cyclohexene-1-carboxylate => SHCHC + Pyruvate  (cytosol)

12. (1R,6R)-6-hydroxy-2-succinylcyclohexa-2,4-diene-1-carboxylate hydrolyase (2-succinylbenzoate-forming) (rxn02832_c0), EC 4.2.1.113
   SHCHC => H2O + Succinylbenzoate  (cytosol)

13. O-Succinylbenzoate:CoA ligase (AMP-forming) (rxn02831_c0), EC 6.2.1.26
   Succinylbenzoate + ATP + CoA => PPi + AMP + H+ + Succinylbenzoyl-CoA  (cytosol)

Genes: QKD44549.1, QKD42081.1, QKD42109.1, QKD45762.1, QKD45276.1, QKD44313.1, QKD45580.1, QKD43686.1, QKD44274.1, QKD43328.1, QKD43016.1, QKD45431.1, QKD42747.1, QKD45020.1